One subsystem of EMBL GEMs Fusobacterium periodonticum 2 1 31, a genome-scale metabolic model of Fusobacterium periodonticum 2 1 31: 5 reactions and 5 genes.
The model file names no subsystems; reactions are grouped by the subsystem or pathway that their identifiers have in BiGG, VMH, KEGG or MetaCyc, so a group may be only a fragment of its pathway.

- L-Histidine => Ammonium + Urocanate in the cytosol. Histidase r (EC 4.3.1.3), encoded by WP_035467507.1.
- H2O + Urocanate => 4-Imidazolone-5-propanoate in the cytosol. Urocanase (EC 4.2.1.49), encoded by WP_005968067.1.
- H2O + 4-Imidazolone-5-propanoate => H+ + N-Formimidoyl-L-glutamate in the cytosol. Imidazolonepropionase (EC 3.5.2.7), encoded by WP_008793690.1.
- H+ + H2O + N-Formimidoyl-L-glutamate => L-Glutamate + Formamide in the cytosol. Formimidoylglutamase (EC 3.5.3.8), encoded by WP_008794294.1.
- ATP + Alpha-D-Ribose 5-phosphate <=> AMP + H+ + 5-Phospho-alpha-D-ribose 1-diphosphate in the cytosol. Phosphoribosylpyrophosphate synthetase (EC 2.7.6.1), encoded by WP_008793945.1.

Genes: WP_008794294.1, WP_035467507.1, WP_008793690.1, WP_008793945.1, WP_005968067.1

Subsystem: Histidine metabolism